Glutathione metabolism - Paenibacillus polymyxa SQR-21
KEGG pathway ppq00480
Organism: Paenibacillus polymyxa SQR-21 (Prokaryotes > Bacteria > Bacilli > Paenibacillus)
Genes are placed on KEGG's reference pathway by orthology. The organism may not use every step.
Class: Metabolism > Metabolism of other amino acids

## Reactions
Glutathione => Glutathione disulfide. Hydrogen peroxide + 2 Glutathione <=> Glutathione disulfide + 2 H2O (R00274, EC 1.11.1.9). Catalysed by glutathione peroxidase: btuE (PPSQR21_013000), PPSQR21_028230, PPSQR21_047530, PPSQR21_050260.
NADP+ => NADPH. Isocitrate + NADP+ <=> 2-Oxoglutarate + CO2 + NADPH + H+ (R00267, EC 1.1.1.42). Catalysed by isocitrate dehydrogenase: icd (PPSQR21_016750).
NADP+ => NADPH. 6-Phospho-D-gluconate + NADP+ <=> D-Ribulose 5-phosphate + CO2 + NADPH + H+ (R01528, EC 1.1.1.44). Catalysed by 6-phosphogluconate dehydrogenase: gnd (PPSQR21_021150), PPSQR21_031260.
NADP+ => NADPH. beta-D-Glucose 6-phosphate + NADP+ <=> D-Glucono-1,5-lactone 6-phosphate + NADPH + H+ (R02736, EC 1.1.1.363, 1.1.1.49). Catalysed by glucose-6-phosphate 1-dehydrogenase: zwf (PPSQR21_021140), PPSQR21_042240.
Putrescine => Spermidine. S-Adenosylmethioninamine + Putrescine <=> 5'-Methylthioadenosine + Spermidine (R01920, EC 2.5.1.16). Catalysed by spermidine synthase: speE (PPSQR21_001190).
Cadaverine => Aminopropylcadaverine. S-Adenosylmethioninamine + Cadaverine <=> 5'-Methylthioadenosine + Aminopropylcadaverine (R08359, EC 2.5.1.16). Catalysed by spermidine synthase: speE.
